AGORA 1.03 Achromobacter xylosoxidans NBRC 15126 = ATCC 27061: Biotin metabolism
Organism: Achromobacter xylosoxidans NBRC 15126 = ATCC 27061
9 reactions and 17 genes.

reaction | equation | compartment | EC | gene rule | PMID
AOXSr: 8-amino-7-oxononanoate synthase | L-alanine + H+ + Pimeloyl-CoA ⇌ 8-Amino-7-oxononanoate + CO2 + CoA | cytosol | 2.3.1.47 | g.208127.CDS.4192 | -
AMAOTr: adenosylmethionine-8-amino-7-oxononanoate transaminase | 8-Amino-7-oxononanoate + S-Adenosyl-L-methionine ⇌ S-Adenosyl-4-methylthio-2-oxobutanoate + 7,8-Diaminononanoate | cytosol | 2.6.1.62 | g.208127.CDS.2296 or g.208127.CDS.4225 | -
DBTS: dethiobiotin synthase | ATP + CO2 + 7,8-Diaminononanoate → ADP + Dethiobiotin + 3 H+ + phosphate | cytosol | 6.3.3.3 | g.208127.CDS.4406 or g.208127.CDS.4549 | -
BTS4: Biotin synthase | S-Adenosyl-L-methionine + Dethiobiotin + Sulfur → Biotin + 5-Deoxyadenosine + H+ + L-methionine | cytosol | 2.8.1.6 | g.208127.CDS.5296 | -
BACCLi: biotin-[acetyl-CoA-carboxylase] ligase, irreversible | Biotinyl-5-AMP + Diphosphate → ATP + Biotin + H+ | cytosol | - | g.208127.CDS.5075 or g.208127.CDS.5805 | -
BSORx: Biotin sulfoxide reductase | d-biotin d-sulfoxide + H+ + NADH → Biotin + H2O + NAD+ | cytosol | - | g.208127.CDS.4992 | -
BSORy: Biotin sulfoxide reductase | d-biotin d-sulfoxide + H+ + NADPH → Biotin + H2O + NADP+ | cytosol | 1.-.-.- | g.208127.CDS.4992 | -
BTNCLi: biotin-carboxyl-carrier-protein:carbon-dioxide ligase (ADP-forming) | Holocarboxylase (biotin covalent bound to Lys residue of apoC) + ATP + Bicarbonate → ADP + Carboxybiotin-carboxyl-carrier protein + H+ + phosphate | cytosol | - | g.208127.CDS.362 and (g.208127.CDS.687 or g.208127.CDS.693) and unknown gene and g.208127.CDS.5075 | -
BTND1: Biotinidase (Biotin) | Biocytin + H2O → Biotin + L-lysinium(1+) | cytosol | 3.5.1.12 | g.208127.CDS.3991 or g.208127.CDS.1110 or g.208127.CDS.5449 or g.208127.CDS.3049 or g.208127.CDS.1773 | -